Pathway: Metabolic pathways - Sporisorium graminicola (part 8 of 8)
KEGG pathway sgra01100
Organism: Sporisorium graminicola (Eukaryotes > Fungi > Basidiomycetes > Ustilaginomycetes)
Derived from the reference map by orthology, which does not show that the pathway is active here.

## Further reactions
- D-Xylose <=> D-Xylonolactone. D-Xylose + NADP+ <=> D-Xylonolactone + NADPH + H+ (R01430, EC 1.1.1.179). Catalysed by D-xylose 1-dehydrogenase (NADP+, D-xylono-1,5-lactone-forming): EX895_002716.
- Deoxycytidine <=> dCMP. dCMP + H2O <=> Deoxycytidine + Orthophosphate (R01664, EC 3.1.3.5). Catalysed by 5'-nucleotidase: EX895_004288; 5'/3'-nucleotidase: EX895_003479.
- Pyridoxal <=> Pyridoxine. Pyridoxine + NADP+ <=> Pyridoxal + NADPH + H+ (R01708, EC 1.1.1.65). Catalysed by pyridoxine 4-dehydrogenase: EX895_005891.
- (R)-S-Lactoylglutathione <=> (R)-Lactate. (R)-S-Lactoylglutathione + H2O <=> Glutathione + (R)-Lactate (R01736, EC 3.1.2.6). Catalysed by hydroxyacylglutathione hydrolase: EX895_000812.
- O-Acetyl-L-homoserine <=> L-Homoserine. Acetyl-CoA + L-Homoserine <=> CoA + O-Acetyl-L-homoserine (R01776, EC 2.3.1.31). Catalysed by homoserine O-acetyltransferase/O-succinyltransferase: EX895_006400.
- D-Glucosamine <=> D-Glucosamine 6-phosphate. ATP + D-Glucosamine <=> ADP + D-Glucosamine 6-phosphate (R01961, EC 2.7.1.1). Catalysed by hexokinase: EX895_002471, EX895_005026.
- O-Acetyl-L-homoserine <=> L-Homocysteine. O-Acetyl-L-homoserine + Thiosulfate + Thioredoxin + H+ <=> L-Homocysteine + Sulfite + Thioredoxin disulfide + Acetate (R02026). Catalysed by cystathionine gamma-synthase: EX895_001489.
- Imidazole-4-acetaldehyde <=> Imidazole-4-acetate. Imidazole-4-acetaldehyde + NAD+ + H2O <=> Imidazole-4-acetate + NADH + H+ (R04065, EC 1.2.1.3). Catalysed by aldehyde dehydrogenase (NAD+): EX895_004196, EX895_005160, EX895_005421, EX895_006496; aldehyde dehydrogenase family 7 member A1: EX895_001107.
- N-Methylhistamine <=> Methylimidazole acetaldehyde. N-Methylhistamine + H2O + Oxygen <=> Methylimidazole acetaldehyde + Ammonia + Hydrogen peroxide (R04674, EC 1.4.3.4). Catalysed by monoamine oxidase: EX895_003164.
- Arachidonate <=> Phosphatidylcholine. Phosphatidylcholine + H2O <=> 1-Acyl-sn-glycero-3-phosphocholine + Arachidonate (R01317, EC 3.1.1.4). Catalysed by cytosolic phospholipase A2: EX895_003154.
- 14,15-EET <=> 14,15-DHET. 14,15-EET + H2O <=> 14,15-DHET (R07108, EC 3.3.2.10). Catalysed by soluble epoxide hydrolase / lipid-phosphate phosphatase: EX895_001500.
- 11,12-EET <=> 11,12-DHET. 11,12-EET + H2O <=> 11,12-DHET (R07109, EC 3.3.2.10). Catalysed by soluble epoxide hydrolase / lipid-phosphate phosphatase: EX895_001500.
- 8,9-EET <=> 8,9-DHET. 8,9-EET + H2O <=> 8,9-DHET (R07110, EC 3.3.2.10). Catalysed by soluble epoxide hydrolase / lipid-phosphate phosphatase: EX895_001500.
- 5,6-EET <=> 5,6-DHET. 5,6-EET + H2O <=> 5,6-DHET (R07111, EC 3.3.2.10). Catalysed by soluble epoxide hydrolase / lipid-phosphate phosphatase: EX895_001500.
- Nicotinamide-beta-riboside <=> Nicotinamide. Nicotinamide-beta-riboside + Orthophosphate <=> Nicotinamide + alpha-D-Ribose 1-phosphate (R02294, EC 2.4.2.1). Catalysed by purine-nucleoside phosphorylase: EX895_003585.
- Nicotinamide-beta-riboside <=> Nicotinamide D-ribonucleotide. Nicotinamide D-ribonucleotide + H2O <=> Nicotinamide-beta-riboside + Orthophosphate (R02323, EC 3.1.3.5). Catalysed by 5'-nucleotidase: EX895_004288; 5'/3'-nucleotidase: EX895_003479.
- Nicotinamide D-ribonucleotide <=> NAD+. NAD+ + H2O <=> AMP + Nicotinamide D-ribonucleotide (R00103, EC 3.6.1.22). Catalysed by NAD+ diphosphatase: EX895_003677.
- Nicotinamide D-ribonucleotide <=> NAD+. ATP + Nicotinamide D-ribonucleotide <=> Diphosphate + NAD+ (R00137, EC 2.7.7.1, 2.7.7.18). Catalysed by nicotinamide mononucleotide adenylyltransferase: EX895_003460; nicotinamide-nucleotide adenylyltransferase: EX895_001953.
- Nicotinamide-beta-riboside <=> Nicotinamide D-ribonucleotide. ATP + Nicotinamide-beta-riboside <=> ADP + Nicotinamide D-ribonucleotide (R02324, EC 2.7.1.22). Catalysed by nicotinamide/nicotinate riboside kinase: EX895_004149.
- L-Rhamnofuranose <=> L-Rhamnono-1,4-lactone. L-Rhamnofuranose + NAD+ <=> L-Rhamnono-1,4-lactone + NADH + H+ (R03942, EC 1.1.1.173). Catalysed by L-rhamnose 1-dehydrogenase: EX895_004391.
- Deoxycytidine <=> Deoxyuridine. Deoxycytidine + H2O <=> Deoxyuridine + Ammonia (R02485, EC 3.5.4.5). Catalysed by cytidine deaminase: EX895_004005.
- Deoxyuridine <=> dUMP. dUMP + H2O <=> Deoxyuridine + Orthophosphate (R02102, EC 3.1.3.5). Catalysed by 5'-nucleotidase: EX895_004288; 5'/3'-nucleotidase: EX895_003479.
- Deoxyuridine <=> Uracil. Deoxyuridine + Orthophosphate <=> Uracil + 2-Deoxy-D-ribose 1-phosphate (R02484, EC 2.4.2.3, 2.4.2.1). Catalysed by uridine phosphorylase: EX895_006476; purine-nucleoside phosphorylase: EX895_003585.
- Cinnamoyl-CoA <=> trans-Cinnamate. ATP + trans-Cinnamate + CoA <=> AMP + Diphosphate + Cinnamoyl-CoA (R02255, EC 6.2.1.12). Catalysed by 4-coumarate--CoA ligase: EX895_003209.
- (R)-Lactaldehyde <=> Methylglyoxal. (R)-Lactaldehyde + NAD+ <=> Methylglyoxal + NADH + H+ (R02527, EC 1.1.1.79). Catalysed by glyoxylate/hydroxypyruvate reductase: EX895_001497, EX895_002580.
- (R)-S-Lactoylglutathione <=> Methylglyoxal. (R)-S-Lactoylglutathione <=> Glutathione + Methylglyoxal (R02530, EC 4.4.1.5). Catalysed by lactoylglutathione lyase: EX895_004713.
- Prostaglandin F2alpha <=> Prostaglandin E2. Prostaglandin F2alpha + NADP+ <=> Prostaglandin E2 + NADPH + H+ (R02581, EC 1.1.1.184, 1.1.1.189). Catalysed by carbonyl reductase 1: EX895_003895.
- beta-D-Fructose 6-phosphate <=> alpha-D-Glucose 6-phosphate. alpha-D-Glucose 6-phosphate <=> beta-D-Fructose 6-phosphate (R02740, EC 5.3.1.9). Catalysed by glucose-6-phosphate isomerase: EX895_001444.
- 2-Deoxy-D-ribose 5-phosphate <=> D-Glyceraldehyde 3-phosphate. 2-Deoxy-D-ribose 5-phosphate <=> D-Glyceraldehyde 3-phosphate + Acetaldehyde (R01066, EC 4.1.2.4). Catalysed by deoxyribose-phosphate aldolase: EX895_006004.
- 2-Deoxy-D-ribose 5-phosphate <=> Deoxyribose. 2-Deoxy-D-ribose 5-phosphate + ADP <=> Deoxyribose + ATP (R02750, EC 2.7.1.15). Catalysed by ribokinase: EX895_002127.
- 3-Oxoacyl-[acyl-carrier protein] <=> (3R)-3-Hydroxyacyl-[acyl-carrier protein]. (3R)-3-Hydroxyacyl-[acyl-carrier protein] + NADP+ <=> 3-Oxoacyl-[acyl-carrier protein] + NADPH + H+ (R02767, EC 1.1.1.100). Catalysed by 3-oxoacyl-[acyl-carrier protein] reductase: EX895_003902.
- XTP <=> Xanthosine 5'-phosphate. XTP + H2O <=> Xanthosine 5'-phosphate + Diphosphate (R02720, EC 3.6.1.66). Catalysed by XTP/dITP diphosphohydrolase: EX895_004102.
- 5-Hydroxyindoleacetaldehyde <=> Serotonin. Serotonin + H2O + Oxygen <=> 5-Hydroxyindoleacetaldehyde + Ammonia + Hydrogen peroxide (R02908, EC 1.4.3.4). Catalysed by monoamine oxidase: EX895_003164.
- Pantetheine <=> Pantetheine 4'-phosphate. ATP + Pantetheine <=> ADP + Pantetheine 4'-phosphate (R02971, EC 2.7.1.33). Catalysed by type II pantothenate kinase: EX895_003749.
- Leukotriene B4 <=> Leukotriene A4. Leukotriene A4 + H2O <=> Leukotriene B4 (R03057, EC 3.3.2.6). Catalysed by leukotriene-A4 hydrolase: EX895_000437.
- O-Acetyl-L-homoserine <=> L-Cystathionine. O-Acetyl-L-homoserine + L-Cysteine <=> L-Cystathionine + Acetate (R03217, EC 2.5.1.48). Catalysed by cystathionine gamma-synthase: EX895_001489.
- 4-Trimethylammoniobutanal <=> 4-Trimethylammoniobutanoate. 4-Trimethylammoniobutanal + NAD+ + H2O <=> 4-Trimethylammoniobutanoate + NADH + H+ (R03283, EC 1.2.1.3). Catalysed by aldehyde dehydrogenase (NAD+): EX895_004196, EX895_005160, EX895_005421, EX895_006496; aldehyde dehydrogenase family 7 member A1: EX895_001107.
- Pseudouridine <=> Pseudouridine 5'-phosphate. ATP + Pseudouridine <=> ADP + Pseudouridine 5'-phosphate (R03315, EC 2.7.1.83). Catalysed by pseudouridylate synthase / pseudouridine kinase: EX895_000010.
- N6,N6,N6-Trimethyl-L-lysine <=> (3S)-3-Hydroxy-N6,N6,N6-trimethyl-L-lysine. N6,N6,N6-Trimethyl-L-lysine + 2-Oxoglutarate + Oxygen <=> (3S)-3-Hydroxy-N6,N6,N6-trimethyl-L-lysine + Succinate + CO2 (R03451, EC 1.14.11.8). Catalysed by trimethyllysine dioxygenase: EX895_003396.
- 2-Hydroxyglutarate <=> 2-Oxoglutarate. 2-Hydroxyglutarate + FAD <=> 2-Oxoglutarate + FADH2 (R03534, EC 1.1.99.2). Catalysed by 2-hydroxyglutarate dehydrogenase: EX895_002605.
- 3'-AMP <=> Adenosine. 3'-AMP + H2O <=> Adenosine + Orthophosphate (R01562, EC 3.1.3.6). Catalysed by 5'/3'-nucleotidase: EX895_003479.
- 3'-UMP <=> Uridine. 3'-UMP + H2O <=> Uridine + Orthophosphate (R01877, EC 3.1.3.6). Catalysed by 5'/3'-nucleotidase: EX895_003479.
- Cyanate <=> Carbamate. Cyanate + H+ + HCO3- <=> CO2 + Carbamate (R03546, EC 4.2.1.104). Catalysed by cyanate lyase: EX895_004064.
- Carbamate <=> Carbamoyl phosphate. ATP + Carbamate <=> ADP + Carbamoyl phosphate (R01395, EC 6.3.5.5). Catalysed by carbamoyl-phosphate synthase large subunit: EX895_003711; carbamoyl-phosphate synthase small subunit: EX895_004661; carbamoyl-phosphate synthase / aspartate carbamoyltransferase: EX895_006517.
- D-Allose 6-phosphate <=> D-Allulose 6-phosphate (R09030, EC 5.3.1.6). Catalysed by ribose 5-phosphate isomerase B: EX895_002461.
- Linoleate <=> Phosphatidylcholine. Phosphatidylcholine + H2O <=> 1-Acyl-sn-glycero-3-phosphocholine + Linoleate (R07064, EC 3.1.1.4). Catalysed by cytosolic phospholipase A2: EX895_003154.
- Glutaminyl-tRNA <=> L-Glutamine. ATP + L-Glutamine + tRNA(Gln) <=> AMP + Diphosphate + Glutaminyl-tRNA (R03652, EC 6.1.1.18). Catalysed by glutaminyl-tRNA synthetase: EX895_004522.
- 5,6-Dihydroxyindole <=> Indole-5,6-quinone. 2 5,6-Dihydroxyindole + Oxygen <=> 2 Indole-5,6-quinone + 2 H2O (R04884, EC 1.14.18.1). Catalysed by tyrosinase: EX895_003755, EX895_006074.
- 2-Dehydro-3-deoxy-L-fuconate <=> L-Fuconate. L-Fuconate <=> 2-Dehydro-3-deoxy-L-fuconate + H2O (R03688, EC 4.2.1.68). Catalysed by L-fuconate dehydratase: EX895_004970.
- Aminoacetone <=> Methylglyoxal. Aminoacetone + H2O + Oxygen <=> Methylglyoxal + Ammonia + Hydrogen peroxide (R02529, EC 1.4.3.21, 1.4.3.4). Catalysed by monoamine oxidase: EX895_003164; primary-amine oxidase: EX895_006384, EX895_006497.
- Phylloquinone <=> Phylloquinol. Phylloquinone + NADH + H+ <=> Phylloquinol + NAD+ (R03816, EC 1.6.5.2). Catalysed by NAD(P)H dehydrogenase (quinone): EX895_005819.
- Tryparedoxin <=> Tryparedoxin disulfide. 2'-Deoxyribonucleoside diphosphate + Tryparedoxin disulfide + H2O <=> Ribonucleoside diphosphate + Tryparedoxin (R08363, EC 1.17.4.1). Catalysed by ribonucleoside-diphosphate reductase subunit M1: EX895_002277; ribonucleoside-diphosphate reductase subunit M2: EX895_004131.
- Protein lysine <=> Protein N6-methyl-L-lysine. Protein lysine + S-Adenosyl-L-methionine <=> Protein N6-methyl-L-lysine + S-Adenosyl-L-homocysteine (R03875, EC 2.1.1.359, 2.1.1.360). Catalysed by [histone H3]-lysine79 N-trimethyltransferase: EX895_002906; [histone H3]-lysine36 N-trimethyltransferase: EX895_004753.
- Protein N6-methyl-L-lysine <=> Protein N6,N6-dimethyl-L-lysine. S-Adenosyl-L-methionine + Protein N6-methyl-L-lysine <=> S-Adenosyl-L-homocysteine + Protein N6,N6-dimethyl-L-lysine (R04866, EC 2.1.1.359, 2.1.1.360). Catalysed by [histone H3]-lysine79 N-trimethyltransferase: EX895_002906; [histone H3]-lysine36 N-trimethyltransferase: EX895_004753.
- Protein N6,N6-dimethyl-L-lysine <=> Protein N6,N6,N6-trimethyl-L-lysine. S-Adenosyl-L-methionine + Protein N6,N6-dimethyl-L-lysine <=> S-Adenosyl-L-homocysteine + Protein N6,N6,N6-trimethyl-L-lysine (R04867, EC 2.1.1.359, 2.1.1.360). Catalysed by [histone H3]-lysine79 N-trimethyltransferase: EX895_002906; [histone H3]-lysine36 N-trimethyltransferase: EX895_004753.
- Glutaminyl-tRNA <=> L-Glutamyl-tRNA(Gln). Glutaminyl-tRNA + L-Glutamate + Orthophosphate + ADP <=> L-Glutamyl-tRNA(Gln) + L-Glutamine + ATP + H2O (R03905, EC 6.3.5.7). Catalysed by aspartyl-tRNA(Asn)/glutamyl-tRNA(Gln) amidotransferase subunit A: EX895_002073; aspartyl-tRNA(Asn)/glutamyl-tRNA(Gln) amidotransferase subunit B: EX895_000386.
- 3'-CMP <=> Cytidine. 3'-CMP + H2O <=> Cytidine + Orthophosphate (R02370, EC 3.1.3.6). Catalysed by 5'/3'-nucleotidase: EX895_003479.
- 3-Hydroxyisovaleryl-CoA <=> 3-Methylcrotonyl-CoA. 3-Hydroxyisovaleryl-CoA <=> 3-Methylcrotonyl-CoA + H2O (R04137, EC 4.2.1.17). Catalysed by enoyl-CoA hydratase: EX895_002522.
- Globoside <=> alpha-D-Galactosyl-(1->4)-beta-D-galactosyl-(1->4)-beta-D-glucosyl-(1<->1)-ceramide. alpha-D-Galactosyl-(1->4)-beta-D-galactosyl-(1->4)-beta-D-glucosyl-(1<->1)-ceramide + N-Acetyl-D-galactosamine <=> Globoside + H2O (R04184, EC 3.2.1.52). Catalysed by hexosaminidase: EX895_000921.
- alpha-D-Galactosyl-(1->4)-beta-D-galactosyl-(1->4)-beta-D-glucosyl-(1<->1)-ceramide <=> Lactosylceramide. alpha-D-Galactosyl-(1->4)-beta-D-galactosyl-(1->4)-beta-D-glucosyl-(1<->1)-ceramide + H2O <=> D-Galactose + Lactosylceramide (R03618, EC 3.2.1.22). Catalysed by alpha-galactosidase: EX895_001637, EX895_002069.
- (2S,3S)-3-Hydroxy-2-methylbutanoyl-CoA <=> 2-Methylacetoacetyl-CoA. (2S,3S)-3-Hydroxy-2-methylbutanoyl-CoA + NAD+ <=> 2-Methylacetoacetyl-CoA + NADH + H+ (R04203, EC 1.1.1.35). Catalysed by 3-hydroxyacyl-CoA dehydrogenase: EX895_000276, EX895_006148.
- (2S,3S)-3-Hydroxy-2-methylbutanoyl-CoA <=> 2-Methylbut-2-enoyl-CoA. (2S,3S)-3-Hydroxy-2-methylbutanoyl-CoA <=> 2-Methylbut-2-enoyl-CoA + H2O (R04204, EC 4.2.1.17). Catalysed by enoyl-CoA hydratase: EX895_002522.
- 2-Methylbut-2-enoyl-CoA <=> (S)-2-Methylbutanoyl-CoA. (S)-2-Methylbutanoyl-CoA + Acceptor <=> 2-Methylbut-2-enoyl-CoA + Reduced acceptor (R03172, EC 1.3.8.5, 1.3.8.7). Catalysed by acyl-CoA dehydrogenase: EX895_000922, EX895_004173, EX895_006100; short-chain 2-methylacyl-CoA dehydrogenase: EX895_003668.
- CMP-2-aminoethylphosphonate <=> Diacylglyceryl-2-aminoethylphosphonate. CMP-2-aminoethylphosphonate + 1,2-Diacyl-sn-glycerol <=> CMP + Diacylglyceryl-2-aminoethylphosphonate (R04920, EC 2.7.8.1). Catalysed by ethanolaminephosphotransferase: EX895_006092.
- O-1-Alk-1-enyl-2-acyl-sn-glycero-3-phosphoethanolamine <=> 1-Alkenyl-2-acylglycerol. O-1-Alk-1-enyl-2-acyl-sn-glycero-3-phosphoethanolamine + H2O <=> 1-Alkenyl-2-acylglycerol + Ethanolamine phosphate (R07381, EC 3.1.4.3). Catalysed by phospholipase C: EX895_004223.
- O-1-Alk-1-enyl-2-acyl-sn-glycero-3-phosphoethanolamine <=> 1-Alkenyl-2-acylglycerol. O-1-Alk-1-enyl-2-acyl-sn-glycero-3-phosphoethanolamine + CMP <=> 1-Alkenyl-2-acylglycerol + CDP-ethanolamine (R07384, EC 2.7.8.1). Catalysed by ethanolaminephosphotransferase: EX895_006092.
- O-1-Alk-1-enyl-2-acyl-sn-glycero-3-phosphoethanolamine <=> 2-Acyl-1-(1-alkenyl)-sn-glycero-3-phosphate. O-1-Alk-1-enyl-2-acyl-sn-glycero-3-phosphoethanolamine + H2O <=> 2-Acyl-1-(1-alkenyl)-sn-glycero-3-phosphate + Ethanolamine (R07385, EC 3.1.4.4). Catalysed by phospholipase D1/2: EX895_000596.
- N-Acetyl-D-galactosaminyl-(N-acetylneuraminyl)-D-galactosyl-D-glucosylceramide <=> GM3. N-Acetyl-D-galactosaminyl-(N-acetylneuraminyl)-D-galactosyl-D-glucosylceramide + H2O <=> GM3 + N-Acetyl-D-galactosamine (R04586, EC 3.2.1.52). Catalysed by hexosaminidase: EX895_000921.
- 5-Hydroxyindoleacetaldehyde <=> 5-Hydroxyindoleacetate. 5-Hydroxyindoleacetaldehyde + NAD+ + H2O <=> 5-Hydroxyindoleacetate + H+ + NADH (R04903, EC 1.2.1.3). Catalysed by aldehyde dehydrogenase (NAD+): EX895_004196, EX895_005160, EX895_005421, EX895_006496; aldehyde dehydrogenase family 7 member A1: EX895_001107.
- 5-Hydroxykynurenamine <=> 4,6-Dihydroxyquinoline. 5-Hydroxykynurenamine + H2O + Oxygen <=> 4,6-Dihydroxyquinoline + Ammonia + Hydrogen peroxide + H2O (R04908, EC 1.4.3.4). Catalysed by monoamine oxidase: EX895_003164.
- 5-Hydroxykynurenamine <=> 5-Hydroxykynurenine. 5-Hydroxykynurenamine + CO2 <=> 5-Hydroxykynurenine (R04909, EC 4.1.1.28). Catalysed by aromatic-L-amino-acid/L-tryptophan decarboxylase: EX895_003564.
- Se-Methyl-L-selenocysteine <=> Methaneselenol. Se-Methyl-L-selenocysteine + H2O <=> Pyruvate + Ammonia + Methaneselenol (R09366, EC 4.4.1.1). Catalysed by cystathionine gamma-lyase: EX895_006243.
- L-Selenocysteine <=> L-Selenocystathionine. O-Phosphorylhomoserine + L-Selenocysteine <=> L-Selenocystathionine + Orthophosphate (R04944, EC 2.5.1.48). Catalysed by cystathionine gamma-synthase: EX895_001489.
- Selenohomocysteine <=> L-Selenomethionine. Selenohomocysteine + 5-Methyltetrahydropteroyltri-L-glutamate <=> L-Selenomethionine + Tetrahydropteroyltri-L-glutamate (R09365, EC 2.1.1.14). Catalysed by 5-methyltetrahydropteroyltriglutamate--homocysteine methyltransferase: EX895_006307.
- L-Selenomethionine <=> Methaneselenol. L-Selenomethionine + H2O <=> Methaneselenol + Ammonia + 2-Oxobutanoate (R04770, EC 4.4.1.1). Catalysed by cystathionine gamma-lyase: EX895_006243.
- L-Selenomethionine <=> Selenomethionyl-tRNA(Met). ATP + L-Selenomethionine + tRNA(Met) <=> AMP + Diphosphate + Selenomethionyl-tRNA(Met) (R04773, EC 6.1.1.10). Catalysed by methionyl-tRNA synthetase: EX895_003389, EX895_006504.
- L-Selenocysteine <=> L-Selenocystathionine. O-Succinyl-L-homoserine + L-Selenocysteine <=> L-Selenocystathionine + Succinate (R04946, EC 2.5.1.48). Catalysed by cystathionine gamma-synthase: EX895_001489.
- GA2 <=> Lactosylceramide. GA2 + H2O <=> Lactosylceramide + N-Acetyl-D-galactosamine (R03492, EC 3.2.1.52). Catalysed by hexosaminidase: EX895_000921.
- Guanosine 3'-phosphate <=> Guanosine. Guanosine 3'-phosphate + H2O <=> Guanosine + Orthophosphate (R02148, EC 3.1.3.6). Catalysed by 5'/3'-nucleotidase: EX895_003479.
- trans-3-Chloroacrylic acid <=> trans-3-Chloroallyl aldehyde. trans-3-Chloroallyl aldehyde + H2O <=> trans-3-Chloroacrylic acid + 2 H+ (R05237, EC 1.2.1.3). Catalysed by aldehyde dehydrogenase (NAD+): EX895_004196, EX895_005160, EX895_005421, EX895_006496.
- trans-3-Chloroallyl aldehyde <=> trans-3-Chloro-2-propene-1-ol. trans-3-Chloro-2-propene-1-ol + NAD+ <=> trans-3-Chloroallyl aldehyde + NADH + H+ (R05233, EC 1.1.1.1). Catalysed by S-(hydroxymethyl)glutathione dehydrogenase / alcohol dehydrogenase: EX895_003730; alcohol dehydrogenase, propanol-preferring: EX895_004075, EX895_005443.
- cis-3-Chloroacrylic acid <=> cis-3-Chloroallyl aldehyde. cis-3-Chloroallyl aldehyde + H2O <=> cis-3-Chloroacrylic acid + 2 H+ (R05238, EC 1.2.1.3). Catalysed by aldehyde dehydrogenase (NAD+): EX895_004196, EX895_005160, EX895_005421, EX895_006496.
- cis-3-Chloroallyl aldehyde <=> cis-3-Chloro-2-propene-1-ol. cis-3-Chloro-2-propene-1-ol + NAD+ <=> cis-3-Chloroallyl aldehyde + NADH + H+ (R05234, EC 1.1.1.1). Catalysed by S-(hydroxymethyl)glutathione dehydrogenase / alcohol dehydrogenase: EX895_003730; alcohol dehydrogenase, propanol-preferring: EX895_004075, EX895_005443.
- Chloroacetic acid <=> Chloroacetaldehyde. Chloroacetaldehyde + NAD+ + H2O <=> Chloroacetic acid + NADH + H+ (R05286, EC 1.2.1.3). Catalysed by aldehyde dehydrogenase (NAD+): EX895_004196, EX895_005160, EX895_005421, EX895_006496.
- 1-Phosphatidyl-1D-myo-inositol 3,5-bisphosphate <=> 1-Phosphatidyl-1D-myo-inositol 3-phosphate. ATP + 1-Phosphatidyl-1D-myo-inositol 3-phosphate <=> ADP + 1-Phosphatidyl-1D-myo-inositol 3,5-bisphosphate (R05802, EC 2.7.1.150). Catalysed by 1-phosphatidylinositol-3-phosphate 5-kinase: EX895_000808.
- L-Allothreonine <=> Glycine. L-Allothreonine <=> Glycine + Acetaldehyde (R06171, EC 4.1.2.48). Catalysed by threonine aldolase: EX895_000387.
- D-Arabitol <=> D-Ribulose. D-Arabitol + NAD+ <=> D-Ribulose + NADH + H+ (R07134, EC 1.1.1.250). Catalysed by D-arabinitol 2-dehydrogenase: EX895_000132.
- D-Sorbitol <=> L-Sorbose. D-Sorbitol + NADP+ <=> L-Sorbose + NADPH + H+ (R07346, EC 1.1.1.289). Catalysed by sorbose reductase: EX895_002694, EX895_003008.
- 1-(1-Alkenyl)-sn-glycero-3-phosphoethanolamine <=> O-1-Alk-1-enyl-2-acyl-sn-glycero-3-phosphoethanolamine. O-1-Alk-1-enyl-2-acyl-sn-glycero-3-phosphoethanolamine + H2O <=> 1-(1-Alkenyl)-sn-glycero-3-phosphoethanolamine + Carboxylate (R07379, EC 3.1.1.4). Catalysed by cytosolic phospholipase A2: EX895_003154.
- (R)-Lipoate <=> Lipoyl-AMP. ATP + (R)-Lipoate <=> Diphosphate + Lipoyl-AMP (R07770, EC 6.3.1.20). Catalysed by lipoate---protein ligase: EX895_001102.
- Phosphatidylinositol-3,4,5-trisphosphate <=> 1-Phosphatidyl-1D-myo-inositol 3,4-bisphosphate. Phosphatidylinositol-3,4,5-trisphosphate + H2O <=> 1-Phosphatidyl-1D-myo-inositol 3,4-bisphosphate + Orthophosphate (R09827, EC 3.1.3.36). Catalysed by synaptojanin: EX895_005239.
- Leukotriene C4 <=> Leukotriene D4. Leukotriene C4 + H2O <=> Leukotriene D4 + L-Glutamate (R09875, EC 3.4.19.14). Catalysed by gamma-glutamyltranspeptidase / glutathione hydrolase / leukotriene-C4 hydrolase: EX895_003364.
- Linamarin <=> Acetone cyanohydrin. Linamarin + H2O <=> Acetone cyanohydrin + beta-D-Glucose (R10040, EC 3.2.1.21). Catalysed by beta-glucosidase: EX895_000675, EX895_003556, EX895_003623.
- L-Rhamnose <=> L-Rhamnono-1,4-lactone. L-Rhamnose + NADP+ <=> L-Rhamnono-1,4-lactone + NADPH + H+ (R10788, EC 1.1.1.377, 1.1.1.378). Catalysed by L-rhamnose 1-dehydrogenase: EX895_004391.
- Very-long-chain (3R)-3-hydroxyacyl-CoA <=> Very-long-chain 3-oxoacyl-CoA. Very-long-chain (3R)-3-hydroxyacyl-CoA + NADP+ <=> Very-long-chain 3-oxoacyl-CoA + NADPH + H+ (R10826, EC 1.1.1.330). Catalysed by 17beta-estradiol 17-dehydrogenase / very-long-chain 3-oxoacyl-CoA reductase: EX895_002378, EX895_006413.
- Very-long-chain (3R)-3-hydroxyacyl-CoA <=> Very-long-chain trans-2,3-dehydroacyl-CoA. Very-long-chain (3R)-3-hydroxyacyl-CoA <=> Very-long-chain trans-2,3-dehydroacyl-CoA + H2O (R10827, EC 4.2.1.134). Catalysed by very-long-chain (3R)-3-hydroxyacyl-CoA dehydratase: EX895_000032.
- L-Allothreonine <=> L-2-Amino-3-oxobutanoic acid. L-Allothreonine + NADP+ <=> L-2-Amino-3-oxobutanoic acid + NADPH + H+ (R10851, EC 1.1.1.381). Catalysed by 3-hydroxy acid dehydrogenase / malonic semialdehyde reductase: EX895_006573.
- 1-Phosphatidyl-1D-myo-inositol 3,5-bisphosphate <=> 1-Phosphatidyl-1D-myo-inositol 5-phosphate. 1-Phosphatidyl-1D-myo-inositol 3,5-bisphosphate + H2O <=> 1-Phosphatidyl-1D-myo-inositol 5-phosphate + Orthophosphate (R10928, EC 3.1.3.95). Catalysed by myotubularin-related protein 6/7/8: EX895_003752.
- (S)-2-Aminobutanoate <=> 2-Oxobutanoate. (S)-2-Aminobutanoate + 2-Oxoglutarate <=> 2-Oxobutanoate + L-Glutamate (R10991, EC 2.6.1.42). Catalysed by branched-chain amino acid aminotransferase: EX895_000140, EX895_002896, EX895_005440.
- (S)-2-Aminobutanoate <=> gamma-L-Glutamyl-L-2-aminobutyrate. ATP + L-Glutamate + (S)-2-Aminobutanoate <=> ADP + Orthophosphate + gamma-L-Glutamyl-L-2-aminobutyrate (R10993, EC 6.3.2.2). Catalysed by glutamate---cysteine ligase catalytic subunit: EX895_001441.
- gamma-L-Glutamyl-L-2-aminobutyrate <=> Ophthalmate. ATP + gamma-L-Glutamyl-L-2-aminobutyrate + Glycine <=> ADP + Orthophosphate + Ophthalmate (R10994, EC 6.3.2.3). Catalysed by glutathione synthase: EX895_002864.
- L-Rhamnose <=> L-Rhamnono-1,4-lactone. L-Rhamnose + NAD+ <=> L-Rhamnono-1,4-lactone + NADH + H+ (R10995, EC 1.1.1.378). Catalysed by L-rhamnose 1-dehydrogenase: EX895_004391.
- (R)-Lipoate <=> Enzyme N6-(lipoyl)lysine. ATP + (R)-Lipoate + [Lipoyl-carrier protein]-L-lysine <=> Protein N6-(lipoyl)lysine + AMP + Diphosphate (R11143, EC 6.3.1.20). Catalysed by lipoate---protein ligase: EX895_001102.
- Isomaltose <=> D-Glucose. Isomaltose + H2O <=> alpha-D-Glucose + D-Glucose (R01718, EC 3.2.1.10). Catalysed by oligo-1,6-glucosidase: EX895_001132.
- trans-Aconitate <=> Itaconate. trans-Aconitate <=> Itaconate + CO2 (R11749, EC 4.1.1.113). Catalysed by trans-aconitate decarboxylase: EX895_003189.
- 1-Phosphatidyl-1D-myo-inositol 3,5-bisphosphate <=> 1-Phosphatidyl-1D-myo-inositol 3-phosphate. 1-Phosphatidyl-1D-myo-inositol 3,5-bisphosphate + H2O <=> 1-Phosphatidyl-1D-myo-inositol 3-phosphate + Orthophosphate (R12124, EC 3.1.3.-). Catalysed by phosphatidylinositol 3,5-bisphosphate 5-phosphatase: EX895_003249.
- (R)-Lipoate <=> Lipoylprotein. ATP + (R)-Lipoate + Glycine cleavage system H <=> Lipoylprotein + AMP + Diphosphate (R12433, EC 6.3.1.20). Catalysed by lipoate---protein ligase: EX895_001102.
- Dihydrolipoate <=> Dihydrolipoyl-AMP. ATP + Dihydrolipoate <=> Dihydrolipoyl-AMP + Diphosphate (R12434). Catalysed by lipoate---protein ligase: EX895_001102.
- C22966 <=> C22967. C22966 + H2O <=> C22967 + Unsaturated fatty acid (R13395, EC 3.1.1.-). Catalysed by post-GPI attachment to proteins factor 3: EX895_000314.
- Daidzin <=> Daidzein. Daidzin + H2O <=> Daidzein + beta-D-Glucose (R13051, EC 3.2.1.21). Catalysed by beta-glucosidase: EX895_000675, EX895_003556, EX895_003623.

## Other genes on the map
- EX895_001254: hypothetical protein [K00411; EC 7.1.1.8]
- EX895_002196: hypothetical protein [K00413]
- EX895_004275: hypothetical protein [K00415]
- EX895_006263: hypothetical protein [K00416]
- EX895_001985: hypothetical protein [K00417]
- EX895_001350: hypothetical protein [K00418]
- EX895_006499: hypothetical protein [K00420]
- EX895_006249: hypothetical protein [K00507; EC 1.14.19.1]
- EX895_005252: hypothetical protein [K01535; EC 7.1.2.1]
- EX895_005999: hypothetical protein [K01535; EC 7.1.2.1]
- EX895_002489: hypothetical protein [K01549]
- EX895_003033: hypothetical protein [K02127]
- EX895_003122: hypothetical protein [K02132]
- EX895_005851: hypothetical protein [K02133; EC 7.1.2.2]
- EX895_006151: hypothetical protein [K02134]
- EX895_004491: hypothetical protein [K02136]
- EX895_004719: hypothetical protein [K02137]
- EX895_004217: hypothetical protein [K02138]
- EX895_004536: hypothetical protein [K02139]
- EX895_006227: hypothetical protein [K02140]
- EX895_004894: hypothetical protein [K02141]
- EX895_001112: hypothetical protein [K02143]
- EX895_002863: hypothetical protein [K02144]
- EX895_000845: hypothetical protein [K02145; EC 7.1.2.2]
- EX895_005439: hypothetical protein [K02146]
- EX895_004412: hypothetical protein [K02147]
- EX895_000250: hypothetical protein [K02148]
- EX895_001615: hypothetical protein [K02149]
- EX895_001387: hypothetical protein [K02150]
- EX895_003408: hypothetical protein [K02151]
- EX895_002299: hypothetical protein [K02152]
- EX895_005241: hypothetical protein [K02153]
- EX895_000854: hypothetical protein [K02154]
- EX895_000738: hypothetical protein [K02155]
- EX895_000959: hypothetical protein [K02258]
- EX895_001434: hypothetical protein [K02260]
- EX895_002827: hypothetical protein [K02263]
- EX895_004776: hypothetical protein [K02264]
- EX895_000372: hypothetical protein [K02265]
- EX895_006059: hypothetical protein [K02266]
- EX895_005295: hypothetical protein [K02267]
- EX895_000399: hypothetical protein [K02272]
- EX895_003797: hypothetical protein [K02564; EC 3.5.99.6]
- EX895_003893: hypothetical protein [K03372; EC 2.3.1.-]
- EX895_003311: hypothetical protein [K03661]
- EX895_000274: hypothetical protein [K03885; EC 1.6.5.9]
- EX895_001111: hypothetical protein [K03885; EC 1.6.5.9]
- EX895_005016: hypothetical protein [K03885; EC 1.6.5.9]
- EX895_000734: hypothetical protein [K03937]
- EX895_003533: hypothetical protein [K03938]
- EX895_002780: hypothetical protein [K03939]
- EX895_004358: hypothetical protein [K03946]
- EX895_001870: hypothetical protein [K03948]
- EX895_001368: hypothetical protein [K03949]
- EX895_004818: hypothetical protein [K03950]
- EX895_002961: hypothetical protein [K03952]
- EX895_000609: hypothetical protein [K03953]
- EX895_001013: hypothetical protein [K03955]
- EX895_004499: hypothetical protein [K03959]
- EX895_003656: hypothetical protein [K03963]
- EX895_001392: hypothetical protein [K03964]
- EX895_002652: hypothetical protein [K03965]
- EX895_002678: hypothetical protein [K05290]
- EX895_005390: hypothetical protein [K05292]
- EX895_000885: hypothetical protein [K05293]
- EX895_005367: hypothetical protein [K08738]
- EX895_004559: hypothetical protein [K10531; EC 1.14.13.195, 1.14.13.196]
- EX895_002290: hypothetical protein [K11352]
- EX895_001716: hypothetical protein [K11353]
- EX895_005276: hypothetical protein [K19029; EC 2.7.1.105, 3.1.3.46]
- EX895_006179: hypothetical protein [K19030; EC 2.7.1.105, 3.1.3.46]
- EX895_004863: hypothetical protein [K22337]
- EX895_005654: hypothetical protein [K25162]
- EX895_005581: hypothetical protein [K27881]

## Modules complete in this genome
- Valine/isoleucine biosynthesis, pyruvate => valine / 2-oxobutanoate => isoleucine (M00019)
- Shikimate pathway, phosphoenolpyruvate + erythrose-4P => chorismate (M00022)
- Tryptophan biosynthesis, chorismate => tryptophan (M00023)
- C10-C20 isoprenoid biosynthesis, non-plant eukaryotes (M00367)
- Ornithine biosynthesis, glutamate => ornithine (M00028)
- Adenine ribonucleotide biosynthesis, IMP => ADP,ATP (M00049)
- Guanine ribonucleotide biosynthesis, IMP => GDP,GTP (M00050)
- Pyrimidine ribonucleotide biosynthesis, UMP => UDP/UTP,CDP/CTP (M00052)
- Polyamine biosynthesis, arginine => ornithine => putrescine (M00134)
- Deoxyribonucleotide biosynthesis, ADP/GDP/CDP/UDP => dATP/dGTP/dCTP/dUTP (M00053)
- Leucine degradation, leucine => acetoacetate + acetyl-CoA (M00036)
- beta-Oxidation, acyl-CoA synthesis (M00086)
- C1-unit interconversion, eukaryotes (M00141)
- Cysteine biosynthesis, homocysteine + serine => cysteine (M00338)
- NADH dehydrogenase (ubiquinone) Fe-S protein/flavoprotein complex, mitochondria (M00143)
- Succinate dehydrogenase (ubiquinone) (M00148)
- Citrate cycle, second carbon oxidation, 2-oxoglutarate => oxaloacetate (M00011)
- Glycolysis, core module involving three-carbon compounds (M00002)
- Gluconeogenesis, oxaloacetate => fructose-6P (M00003)
- Pentose phosphate pathway (Pentose phosphate cycle) (M00004)
- PRPP biosynthesis, ribose-5P => PRPP (M00005)
- Lysine biosynthesis, 2-oxoglutarate => 2-oxoadipate (M00433)
- Pentose phosphate pathway, oxidative phase, glucose-6P => ribulose-5P (M00006)
- Glycolysis (Embden-Meyerhof pathway), glucose => pyruvate (M00001)
- Pentose phosphate pathway, non-oxidative phase, fructose-6P => ribose-5P (M00007)
- Proline biosynthesis, glutamate => proline (M00015)
- Threonine biosynthesis, aspartate => homoserine => threonine (M00018)
- Biotin biosynthesis, pimeloyl-ACP/CoA => biotin (M00123)
- Lycopene biosynthesis, geranylgeranyl-PP => lycopene (M00097)
- Acylglycerol degradation (M00098)
- Sphingosine biosynthesis (M00099)
- Sphingosine degradation (M00100)
- Assimilatory sulfate reduction, sulfate => H2S (M00176)
- UDP-Glc biosynthesis, Glc => UDP-Glc (M00549)
- Glycine cleavage system (M00621)
- Galactose degradation, Leloir pathway, galactose => alpha-D-glucose-1P (M00632)
- Assimilatory nitrate reduction, nitrate => ammonia (M00531)
- UDP-Gal biosynthesis, Gal => UDP-Gal (M00554)
- N-glycosylation by oligosaccharyltransferase (M00072)
- N-glycan precursor trimming (M00073)
- Isoleucine biosynthesis, threonine => 2-oxobutanoate => isoleucine (M00570)
- Leucine biosynthesis, 2-oxoisovalerate => 2-oxoisocaproate (M00432)
- Fatty acid biosynthesis, initiation (M00082)
- Fatty acid biosynthesis, elongation (M00083)
- Pyruvate oxidation, pyruvate => acetyl-CoA (M00307)
- beta-Oxidation (M00087)
- Phosphatidylcholine (PC) biosynthesis, PE => PC (M00091)
- Phosphatidylethanolamine (PE) biosynthesis, PA => PS => PE (M00093)
- Ceramide biosynthesis (M00094)
- Arginine biosynthesis, ornithine => arginine (M00844)
- Glycogen biosynthesis, glucose-1P => glycogen/starch (M00854)
- Molybdenum cofactor biosynthesis, GTP => molybdenum cofactor (M00880)
- UDP-GlcNAc biosynthesis, eukaryotes, Fru-6P => UDP-GlcNAc (M00892)
- Proline degradation, proline => glutamate (M00970)
- Proline metabolism (M00972)
- Adenine ribonucleotide degradation, AMP => Urate (M00958)
- Pyridoxal phosphate biosynthesis, R5P + glyceraldehyde-3P + glutamine => pyridoxal-P (M00916)
- UDP-Galf biosynthesis, UDP-Glc => UDP-Galf (M01004)
- GDP-Man biosynthesis, Man => GDP-Man (M01015)
- GDP-Man biosynthesis, Fru-6P => GDP-Man (M01000)
